Glycine, serine, alanine, and threonine metabolism in Klebsiella sp M5al
Subsystem of AGORA2 Klebsiella sp M5al, a genome-scale metabolic model of Klebsiella sp M5al, version 2.01. It holds 23 reactions and 32 genes.
Reactions are grouped by the subsystem they have in other AGORA2 strains.

1. Aminoacetone:Oxygen Oxidoreductase (Deaminating) (Flavin-Containing) (AACTOOR), EC 1.4.3.21, 1.4.3.4, 1.4.3.6
   ammonioacetone + H2O + O2 → Hydrogen peroxide + methylglyoxal + Ammonium  (cytoplasm)
   Genes: Klebsiella_sp_M5al__.RAST.CDS.2586

2. aspartate kinase, irreversible (ASPKi)
   L-aspartate + ATP → 4-Phospho-L-aspartate + ADP  (cytoplasm)
   Genes: Klebsiella_sp_M5al__.RAST.CDS.817 or Klebsiella_sp_M5al__.RAST.CDS.154 or Klebsiella_sp_M5al__.RAST.CDS.327

3. aspartate-semialdehyde dehydrogenase (ASAD), EC 1.2.1.11
   L-Aspartate 4-semialdehyde + NADP+ + phosphate ⇌ 4-Phospho-L-aspartate + H+ + NADPH  (cytoplasm)
   Genes: Klebsiella_sp_M5al__.RAST.CDS.5233 or Klebsiella_sp_M5al__.RAST.CDS.2543

4. choline dehydrogenase (CHOLD), EC 1.1.1.-, 1.1.1.1
   Choline + NAD+ → betaine aldehyde + H+ + NADH  (cytoplasm)
   Genes: Klebsiella_sp_M5al__.RAST.CDS.1492

5. betaine-aldehyde dehydrogenase (BETALDHx), EC 1.2.1.8
   betaine aldehyde + H2O + NAD+ → glycine betaine + 2 H+ + NADH  (cytoplasm)
   Genes: Klebsiella_sp_M5al__.RAST.CDS.1493

6. betaine-aldehyde dehydrogenase (BETALDHy), EC 1.2.1.8
   betaine aldehyde + H2O + NADP+ → glycine betaine + 2 H+ + NADPH  (cytoplasm)
   Genes: Klebsiella_sp_M5al__.RAST.CDS.1493

7. homoserine dehydrogenase (NADH) (HSDx), EC 1.1.1.3
   L-homoserine + NAD+ ⇌ L-Aspartate 4-semialdehyde + H+ + NADH  (cytoplasm)
   Genes: Klebsiella_sp_M5al__.RAST.CDS.817 or Klebsiella_sp_M5al__.RAST.CDS.154

8. homoserine dehydrogenase (NADPH) (HSDy), EC 1.1.1.3
   L-homoserine + NADP+ ⇌ L-Aspartate 4-semialdehyde + H+ + NADPH  (cytoplasm)
   Genes: Klebsiella_sp_M5al__.RAST.CDS.817 or Klebsiella_sp_M5al__.RAST.CDS.154

9. homoserine kinase (HSK), EC 2.7.1.39
   ATP + L-homoserine → ADP + H+ + O-phosphonato-L-homoserine(2-)  (cytoplasm)
   Genes: Klebsiella_sp_M5al__.RAST.CDS.818

10. Threonine Synthase (THRS), EC 4.2.3.1
   H2O + O-phosphonato-L-homoserine(2-) → phosphate + L-threonine  (cytoplasm)
   Genes: Klebsiella_sp_M5al__.RAST.CDS.819

11. Threonine aldolase (THRAi)
   L-threonine → Acetaldehyde + Glycine  (cytoplasm)
   Genes: Klebsiella_sp_M5al__.RAST.CDS.1867

12. glycine-cleavage complex (GCCa), EC 1.4.4.2
   Glycine + H+ + Lipoylprotein → S-Aminomethyldihydrolipoylprotein + CO2  (cytoplasm)
   Genes: Klebsiella_sp_M5al__.RAST.CDS.4782

13. glycine cleavage complex (GCCb), EC 2.1.2.10
   S-Aminomethyldihydrolipoylprotein + 5,6,7,8-Tetrahydrofolate → Dihydrolipolprotein + 5,10-Methylenetetrahydrofolate + Ammonium  (cytoplasm)
   Genes: Klebsiella_sp_M5al__.RAST.CDS.4784 and Klebsiella_sp_M5al__.RAST.CDS.4783

14. glycine-cleavage complex (GCCc), EC 1.8.1.4
   Dihydrolipolprotein + NAD+ → H+ + Lipoylprotein + NADH  (cytoplasm)
   Genes: Klebsiella_sp_M5al__.RAST.CDS.950 or (Klebsiella_sp_M5al__.RAST.CDS.4782 and Klebsiella_sp_M5al__.RAST.CDS.4783) or (unknown gene and Klebsiella_sp_M5al__.RAST.CDS.4783 and unknown gene)

15. Glycine Hydroxymethyltransferase, Reversible (GHMT2r), EC 2.1.2.1
   L-serine + 5,6,7,8-Tetrahydrofolate ⇌ Glycine + H2O + 5,10-Methylenetetrahydrofolate  (cytoplasm)
   Genes: Klebsiella_sp_M5al__.RAST.CDS.4254

16. glycine C-acetyltransferase irreversible (GLYATi)
   Acetyl-CoA + Glycine → L-2-amino-3-oxobutanoic acid + CoA  (cytoplasm)
   Genes: Klebsiella_sp_M5al__.RAST.CDS.5446

17. L-threonine dehydrogenase (THRD), EC 1.1.1.103
   NAD+ + L-threonine → L-2-amino-3-oxobutanoic acid + H+ + NADH  (cytoplasm)
   Genes: Klebsiella_sp_M5al__.RAST.CDS.5445

18. L-Threonine Deaminase (THRD_L), EC 4.3.1.19
   L-threonine → 2-Oxobutanoate + Ammonium  (cytoplasm)
   Genes: Klebsiella_sp_M5al__.RAST.CDS.183 or Klebsiella_sp_M5al__.RAST.CDS.2547

19. 3-Phospho-D-glycerateNAD+ 2-oxidoreductase (PGCDr), EC 1.1.1.95
   3-Phospho-D-glycerate + NAD+ ⇌ 3-phosphonatooxypyruvate(3-) + H+ + NADH  (cytoplasm)
   Genes: Klebsiella_sp_M5al__.RAST.CDS.5578 or Klebsiella_sp_M5al__.RAST.CDS.4791 or Klebsiella_sp_M5al__.RAST.CDS.1543 or Klebsiella_sp_M5al__.RAST.CDS.2965 or Klebsiella_sp_M5al__.RAST.CDS.1542 or Klebsiella_sp_M5al__.RAST.CDS.4385 or Klebsiella_sp_M5al__.RAST.CDS.5300

20. Phosphoserine Transaminase (PSERT), EC 2.6.1.52
   3-phosphonatooxypyruvate(3-) + L-glutamate → 2-Oxoglutarate + O-Phospho-L-serine  (cytoplasm)
   Genes: Klebsiella_sp_M5al__.RAST.CDS.1905

21. Phosphoserine Phosphatase (L-Serine) (PSP_L), EC 3.1.3.3
   H2O + O-Phospho-L-serine → phosphate + L-serine  (cytoplasm)
   Genes: Klebsiella_sp_M5al__.RAST.CDS.802 or Klebsiella_sp_M5al__.RAST.CDS.1145

22. serine-pyruvate aminotransferase (SPTc), EC 2.6.1.51
   Pyruvate + L-serine ⇌ L-alanine + 3-hydroxypyruvate  (cytoplasm)
   Genes: Klebsiella_sp_M5al__.RAST.CDS.2076 and Klebsiella_sp_M5al__.RAST.CDS.2076

23. d_Serine deaminase (SERD_D), EC 4.3.1.18
   D-serine → Ammonium + Pyruvate  (cytoplasm)
   Genes: Klebsiella_sp_M5al__.RAST.CDS.5565

Genes: Klebsiella_sp_M5al__.RAST.CDS.2586, Klebsiella_sp_M5al__.RAST.CDS.5233, Klebsiella_sp_M5al__.RAST.CDS.2543, Klebsiella_sp_M5al__.RAST.CDS.817, Klebsiella_sp_M5al__.RAST.CDS.154, Klebsiella_sp_M5al__.RAST.CDS.327, Klebsiella_sp_M5al__.RAST.CDS.1493, Klebsiella_sp_M5al__.RAST.CDS.1492, Klebsiella_sp_M5al__.RAST.CDS.4782, Klebsiella_sp_M5al__.RAST.CDS.4784, Klebsiella_sp_M5al__.RAST.CDS.4783, Klebsiella_sp_M5al__.RAST.CDS.950, Klebsiella_sp_M5al__.RAST.CDS.4254, Klebsiella_sp_M5al__.RAST.CDS.5446, Klebsiella_sp_M5al__.RAST.CDS.818, Klebsiella_sp_M5al__.RAST.CDS.5578, Klebsiella_sp_M5al__.RAST.CDS.4791, Klebsiella_sp_M5al__.RAST.CDS.1543, Klebsiella_sp_M5al__.RAST.CDS.2965, Klebsiella_sp_M5al__.RAST.CDS.1542, Klebsiella_sp_M5al__.RAST.CDS.4385, Klebsiella_sp_M5al__.RAST.CDS.5300, Klebsiella_sp_M5al__.RAST.CDS.1905, Klebsiella_sp_M5al__.RAST.CDS.802, Klebsiella_sp_M5al__.RAST.CDS.1145, Klebsiella_sp_M5al__.RAST.CDS.5565, Klebsiella_sp_M5al__.RAST.CDS.2076, Klebsiella_sp_M5al__.RAST.CDS.1867, Klebsiella_sp_M5al__.RAST.CDS.5445, Klebsiella_sp_M5al__.RAST.CDS.183, Klebsiella_sp_M5al__.RAST.CDS.2547, Klebsiella_sp_M5al__.RAST.CDS.819